Path2Models BMID000000140606: Biotin metabolism
Organism: Actinobacillus pleuropneumoniae serotype 7 (strain AP76)
18 reactions and 16 genes.
The model assigns no subsystems; reactions are grouped by the KEGG pathway of their KEGG reaction, so a group may be only a fragment of its pathway. Arrows are two-way because the pipeline did not curate directions.

reaction | equation | compartment | EC | gene rule | PMID
MNXR48741_i: Biotinyl-5'-AMP:apo-[carboxylase] ligase (AMP-forming) | H(+) + AMP + Holo-[carboxylase] <-> biotinyl-5'-AMP + Apo-[carboxylase] | intracellular | 6.3.4.10, 6.3.4.11, 6.3.4.15, 6.3.4.9 | APP7_1940 | -
MNXR934_i: biotin:CoA ligase (AMP-forming) | H(+) + ATP + biotin <-> diphosphate(3-) + biotinyl-5'-AMP | intracellular | 6.2.1.11, 6.3.4.10, 6.3.4.11, 6.3.4.15, 6.3.4.9 | APP7_1940 | -
MNXR1141_i: 6-Carboxyhyxanoate:CoA ligase (AMP-forming) | diphosphate(3-) + AMP + pimeloyl-CoA(5-) <-> CoA + pimelate(2-) + ATP | intracellular | 6.2.1.14 | MetaCyc_GJI0_1021_MONOMER | -
MNXR1455_i: 7,8-Diaminononanoate:carbon-dioxide cyclo-ligase | 3 H(+) + dethiobiotin(1-) + ADP + phosphate <-> 7,8-diaminononanoate cation + CO(2) + ATP | intracellular | 6.3.3.3 | APP7_0660 or APP7_0996 or MetaCyc_GJI0_673_MONOMER or MetaCyc_GJI0_1018_MONOMER | -
MNXR733_i: 6-Carboxyhexanoyl-CoA:L-alanine C-carboxyhexanoyltransferase (decarboxylating) | H(+) + L-alanine zwitterion + pimeloyl-CoA(5-) <-> 8-amino-7-oxononanoic acid zwitterion + CoA + CO(2) | intracellular | 2.3.1.47 | APP7_0999 or MetaCyc_GJI0_1021_MONOMER | -
MNXR700_i: S-Adenosyl-L-methionine:8-amino-7-oxononanoate aminotransferase | 8-amino-7-oxononanoic acid zwitterion + S-adenosyl-L-methionine <-> 7,8-diaminononanoate cation + S-adenosyl-4-methylthio-2-oxobutanoate | intracellular | 2.6.1.62 | APP7_1000 or MetaCyc_GJI0_1022_MONOMER | -
MNXR61376_i: RXN-11484.c | 8-amino-7-oxononanoic acid zwitterion + CO(2) + holo-[acyl-carrier protein] <-> Pimelyl-[acyl-carrier protein] + L-alanine zwitterion | intracellular | 2.3.1.47 | APP7_0999 | -
MNXR9407_i: pimelyl-[acyl-carrier protein] methyl ester hydrolase | Pimelyl-[acyl-carrier protein] + methanol <-> Pimelyl-[acyl-carrier protein] methyl ester + H2O | intracellular | 3.1.1.85 | APP7_0998 | -
MNXR61374_i: pimelyl-[acyl-carrier protein]-methyl-ester:NADP+ oxidoreductase | H(+) + NADPH + Enoylpimeloyl-[acp] methyl ester <-> Pimelyl-[acyl-carrier protein] methyl ester + NADP(+) | intracellular | 1.3.1.10 | APP7_0798 | -
MNXR61368_i: 3-hydroxyglutaryl-[acp]-methyl-ester:NADP+ oxidoreductase | H(+) + NADPH + 3-Ketoglutaryl-[acp] methyl ester <-> NADP(+) + 3-Hydroxyglutaryl-[acp] methyl ester | intracellular | 1.1.1.100 | APP7_2079 | -
MNXR61369_i: 3-hydroxyglutaryl-[acp]-methyl-ester hydro-lyase | H2O + Enoylglutaryl-[acp] methyl ester <-> 3-Hydroxyglutaryl-[acp] methyl ester | intracellular | 4.2.1.59 | APP7_0432 | -
MNXR61370_i: glutaryl-[acp]-methyl-ester:NADP+ oxidoreductase | H(+) + NADPH + Enoylglutaryl-[acp] methyl ester <-> NADP(+) + Glutaryl-[acp] methyl ester | intracellular | 1.3.1.10 | APP7_0798 | -
MNXR61371_i: glutaryl-[acp]-methyl-ester:malonyl-[acyl-carrier protein] C-acyltransferase (decarboxylating) | CO(2) + holo-[acyl-carrier protein] + 3-Ketopimeloyl-[acp] methyl ester <-> carboxyacetyl-[acyl-carrier protein] + Glutaryl-[acp] methyl ester | intracellular | 2.3.1.179, 2.3.1.41 | APP7_1112 | -
MNXR61181_i: S-adenosyl-L-methionine:malonyl-CoA O-methyltransferase | H(+) + S-adenosyl-L-homocysteine + Malonyl-[acp] methyl ester <-> S-adenosyl-L-methionine + carboxyacetyl-[acyl-carrier protein] | intracellular | 2.1.1.197 | APP7_0997 | -
MNXR59220_i: dethiobiotin:sulfur sulfurtransferase | 2 H(+) + dethiobiotin(1-) + 2 S-adenosyl-L-methionine + 2 e(-) + a sulfur acceptor <-> biotin + 2 5'-deoxyadenosine + 2 L-methionine zwitterion | intracellular | 2.8.1.6 | APP7_0118 | -
MNXR61367_i: malonyl-[acyl-carrier protein]-methyl-ester:malonyl-[acyl-carrier protein] C-acyltransferase | CO(2) + holo-[acyl-carrier protein] + 3-Ketoglutaryl-[acp] methyl ester <-> carboxyacetyl-[acyl-carrier protein] + Malonyl-[acp] methyl ester | intracellular | 2.3.1.179, 2.3.1.41 | APP7_1112 | -
MNXR61372_i: 3-hydroxypimeloyl-[acp]-methyl-ester:NADP+ oxidoreductase | H(+) + NADPH + 3-Ketopimeloyl-[acp] methyl ester <-> NADP(+) + 3-Hydroxypimeloyl-[acp] methyl ester | intracellular | 1.1.1.100 | APP7_2079 | -
MNXR61373_i: 3-hydroxypimeloyl-[acp]-methyl-ester hydro-lyase | H2O + Enoylpimeloyl-[acp] methyl ester <-> 3-Hydroxypimeloyl-[acp] methyl ester | intracellular | 4.2.1.59 | APP7_0432 | -